Lysine biosynthesis in Paenibacillus larvae subsp. larvae DSM 25430
Subsystem of KBase model GCF_000511405.1, a genome-scale metabolic model of Paenibacillus larvae subsp. larvae DSM 25430. It holds 7 reactions and 5 genes.
The model file names no subsystems; reactions are grouped by the subsystem or pathway that their identifiers have in BiGG, VMH, KEGG or MetaCyc, so a group may be only a fragment of its pathway.

- H2O + N-acetyl-LL-2,6-diaminopimelate ⇌ Acetate + LL-2,6-Diaminopimelate in the cytosol. N6-Acetyl-LL-2,6-diaminoheptanedioate amidohydrolase (EC 3.5.1.47), encoded by ERIC2_RS10905.
- LL-2,6-Diaminopimelate ⇌ meso-2,6-Diaminopimelate in the cytosol. LL-2,6-Diaminoheptanedioate 2-epimerase (EC 5.1.1.7), encoded by ERIC2_RS10845.
- ATP + meso-2,6-Diaminopimelate + UDP-N-acetylmuramoyl-L-alanyl-D-glutamate → ADP + Phosphate + H+ + UDP-N-acetylmuramoyl-L-alanyl-D-gamma-glutamyl-meso-2-6-diaminopimelate in the cytosol. UDP-N-acetylmuramoyl-L-alanyl-D-glutamate:(L)-meso-2,6-diaminoheptanedioate gamma-ligase (ADP-forming) (EC 6.3.2.13), encoded by ERIC2_RS08405 and ERIC2_RS11790.
- ATP + Ala-Ala + UDP-N-acetylmuramoyl-L-alanyl-D-gamma-glutamyl-meso-2-6-diaminopimelate → ADP + Phosphate + H+ + UDP-N-acetylmuramoyl-L-alanyl-D-glutamyl-6-carboxy-L-lysyl-D-alanyl- D-alanine in the cytosol. UDP-N-acetylmuramoyl-L-alanyl-D-glutamyl-meso-2,6-diaminoheptanedioate:D-alanyl-D-alanine ligase(ADP-forming) (EC 6.3.2.10, 6.3.2.15), no gene assigned.
- H+ + meso-2,6-Diaminopimelate → CO2 + L-Lysine in the cytosol. meso-2,6-diaminoheptanedioate carboxy-lyase (L-lysine-forming) (EC 4.1.1.20), encoded by ERIC2_RS06215.
- L-2-Amino-6-oxopimelate → H2O + H+ + tetrahydrodipicolinate in the cytosol. rxn03012 (EC 3.5.99.-), no gene assigned.
- NADPH + H+ + Dihydrodipicolinate → NADP + tetrahydrodipicolinate in the cytosol. 2,3,4,5-Tetrahydrodipicolinate:NADP+ oxidoreductase (EC 1.3.1.26), no gene assigned.

Genes: ERIC2_RS10845, ERIC2_RS10905, ERIC2_RS08405, ERIC2_RS11790, ERIC2_RS06215